blankName (saracardoso/Metabolic_Models): Protein assembly
Organism: Homo sapiens
24 reactions and 13 genes.

1. MAR05151
   1827 ATP + 13 glycyl-tRNA(gly) + 1828 H2O + 63 L-alanyl-tRNA(ala) + 27 L-arginyl-tRNA(arg) + 17 L-asparaginyl-tRNA(asn) + 36 L-aspartyl-tRNA(asp) + 35 L-cysteinyl-tRNA(cys) + 20 L-glutaminyl-tRNA(gln) + 62 L-glutamyl-tRNA(glu) + 16 L-histidyl-tRNA(his) + 9 L-isoleucyl-tRNA(ile) + 64 L-leucyl-tRNA(leu) + 60 L-lysyl-tRNA(lys) + 7 L-methionyl-tRNA(met) + 35 L-phenylalanyl-tRNA(phe) + 24 L-prolyl-tRNA(pro) + 28 L-seryl-tRNA(ser) + 29 L-threonyl-tRNA(thr) + 2 L-tryptophanyl-tRNA(trp) + 19 L-tyrosyl-tRNA(tyr) + 43 L-valyl-tRNA(val) → 1827 ADP + albumin + 2425 H+ + 1827 Pi + 63 tRNA(ala) + 27 tRNA(arg) + 17 tRNA(asn) + 36 tRNA(asp) + 35 tRNA(cys) + 20 tRNA(gln) + 62 tRNA(glu) + 13 tRNA(gly) + 16 tRNA(his) + 9 tRNA(ile) + 64 tRNA(leu) + 60 tRNA(lys) + 7 tRNA(met) + 35 tRNA(phe) + 24 tRNA(pro) + 28 tRNA(ser) + 29 tRNA(thr) + 2 tRNA(trp) + 19 tRNA(tyr) + 43 tRNA(val)  (cytosol)
   Genes: ALB Closed in the default model.

2. MAR05152
   1269 ATP + 16 glycyl-tRNA(gly) + 1270 H2O + 34 L-alanyl-tRNA(ala) + 16 L-arginyl-tRNA(arg) + 19 L-asparaginyl-tRNA(asn) + 25 L-aspartyl-tRNA(asp) + 3 L-cysteinyl-tRNA(cys) + 17 L-glutaminyl-tRNA(gln) + 29 L-glutamyl-tRNA(glu) + 9 L-histidyl-tRNA(his) + 20 L-isoleucyl-tRNA(ile) + 59 L-leucyl-tRNA(leu) + 26 L-lysyl-tRNA(lys) + 14 L-methionyl-tRNA(met) + 25 L-phenylalanyl-tRNA(phe) + 16 L-prolyl-tRNA(pro) + 30 L-seryl-tRNA(ser) + 29 L-threonyl-tRNA(thr) + 3 L-tryptophanyl-tRNA(trp) + 9 L-tyrosyl-tRNA(tyr) + 24 L-valyl-tRNA(val) → 1269 ADP + antichymotrypsin + 1680 H+ + 1269 Pi + 34 tRNA(ala) + 16 tRNA(arg) + 19 tRNA(asn) + 25 tRNA(asp) + 3 tRNA(cys) + 17 tRNA(gln) + 29 tRNA(glu) + 16 tRNA(gly) + 9 tRNA(his) + 20 tRNA(ile) + 59 tRNA(leu) + 26 tRNA(lys) + 14 tRNA(met) + 25 tRNA(phe) + 16 tRNA(pro) + 30 tRNA(ser) + 29 tRNA(thr) + 3 tRNA(trp) + 9 tRNA(tyr) + 24 tRNA(val)  (cytosol)
   Genes: SERPINA3 Closed in the default model.

3. MAR05153
   1254 ATP + 24 glycyl-tRNA(gly) + 1255 H2O + 26 L-alanyl-tRNA(ala) + 7 L-arginyl-tRNA(arg) + 19 L-asparaginyl-tRNA(asn) + 24 L-aspartyl-tRNA(asp) + 3 L-cysteinyl-tRNA(cys) + 18 L-glutaminyl-tRNA(gln) + 32 L-glutamyl-tRNA(glu) + 13 L-histidyl-tRNA(his) + 20 L-isoleucyl-tRNA(ile) + 51 L-leucyl-tRNA(leu) + 34 L-lysyl-tRNA(lys) + 10 L-methionyl-tRNA(met) + 27 L-phenylalanyl-tRNA(phe) + 19 L-prolyl-tRNA(pro) + 25 L-seryl-tRNA(ser) + 30 L-threonyl-tRNA(thr) + 3 L-tryptophanyl-tRNA(trp) + 6 L-tyrosyl-tRNA(tyr) + 27 L-valyl-tRNA(val) → 1254 ADP + antitrypsin + 1657 H+ + 1254 Pi + 26 tRNA(ala) + 7 tRNA(arg) + 19 tRNA(asn) + 24 tRNA(asp) + 3 tRNA(cys) + 18 tRNA(gln) + 32 tRNA(glu) + 24 tRNA(gly) + 13 tRNA(his) + 20 tRNA(ile) + 51 tRNA(leu) + 34 tRNA(lys) + 10 tRNA(met) + 27 tRNA(phe) + 19 tRNA(pro) + 25 tRNA(ser) + 30 tRNA(thr) + 3 tRNA(trp) + 6 tRNA(tyr) + 27 tRNA(val)  (cytosol)
   Genes: SERPINA1

4. MAR05154
   13683 ATP + 207 glycyl-tRNA(gly) + 13684 H2O + 275 L-alanyl-tRNA(ala) + 150 L-arginyl-tRNA(arg) + 247 L-asparaginyl-tRNA(asn) + 233 L-aspartyl-tRNA(asp) + 25 L-cysteinyl-tRNA(cys) + 230 L-glutaminyl-tRNA(gln) + 298 L-glutamyl-tRNA(glu) + 115 L-histidyl-tRNA(his) + 285 L-isoleucyl-tRNA(ile) + 533 L-leucyl-tRNA(leu) + 357 L-lysyl-tRNA(lys) + 79 L-methionyl-tRNA(met) + 224 L-phenylalanyl-tRNA(phe) + 171 L-prolyl-tRNA(pro) + 392 L-seryl-tRNA(ser) + 300 L-threonyl-tRNA(thr) + 37 L-tryptophanyl-tRNA(trp) + 151 L-tyrosyl-tRNA(tyr) + 252 L-valyl-tRNA(val) → 13683 ADP + apoB100 + 18220 H+ + 13683 Pi + 275 tRNA(ala) + 150 tRNA(arg) + 247 tRNA(asn) + 233 tRNA(asp) + 25 tRNA(cys) + 230 tRNA(gln) + 298 tRNA(glu) + 207 tRNA(gly) + 115 tRNA(his) + 285 tRNA(ile) + 533 tRNA(leu) + 357 tRNA(lys) + 79 tRNA(met) + 224 tRNA(phe) + 171 tRNA(pro) + 392 tRNA(ser) + 300 tRNA(thr) + 37 tRNA(trp) + 151 tRNA(tyr) + 252 tRNA(val)  (cytosol)
   Genes: APOB Closed in the default model.

5. MAR05155
   372 ATP + 6 glycyl-tRNA(gly) + 373 H2O + 11 L-alanyl-tRNA(ala) + 9 L-arginyl-tRNA(arg) + L-asparaginyl-tRNA(asn) + 8 L-aspartyl-tRNA(asp) + 2 L-cysteinyl-tRNA(cys) + 7 L-glutaminyl-tRNA(gln) + 5 L-glutamyl-tRNA(glu) + L-histidyl-tRNA(his) + 4 L-isoleucyl-tRNA(ile) + 20 L-leucyl-tRNA(leu) + 4 L-lysyl-tRNA(lys) + 5 L-methionyl-tRNA(met) + 3 L-phenylalanyl-tRNA(phe) + 9 L-prolyl-tRNA(pro) + 8 L-seryl-tRNA(ser) + 6 L-threonyl-tRNA(thr) + 4 L-tyrosyl-tRNA(tyr) + 11 L-valyl-tRNA(val) → 372 ADP + apo-[ACP] + 496 H+ + 372 Pi + 11 tRNA(ala) + 9 tRNA(arg) + tRNA(asn) + 8 tRNA(asp) + 2 tRNA(cys) + 7 tRNA(gln) + 5 tRNA(glu) + 6 tRNA(gly) + tRNA(his) + 4 tRNA(ile) + 20 tRNA(leu) + 4 tRNA(lys) + 5 tRNA(met) + 3 tRNA(phe) + 9 tRNA(pro) + 8 tRNA(ser) + 6 tRNA(thr) + 4 tRNA(tyr) + 11 tRNA(val)  (cytosol) Closed in the default model.

6. MAR05156
   261 ATP + 3 glycyl-tRNA(gly) + 262 H2O + 3 L-alanyl-tRNA(ala) + L-arginyl-tRNA(arg) + L-asparaginyl-tRNA(asn) + 13 L-aspartyl-tRNA(asp) + L-cysteinyl-tRNA(cys) + 3 L-glutaminyl-tRNA(gln) + 9 L-glutamyl-tRNA(glu) + L-histidyl-tRNA(his) + 8 L-isoleucyl-tRNA(ile) + 10 L-leucyl-tRNA(leu) + 7 L-lysyl-tRNA(lys) + 5 L-methionyl-tRNA(met) + 3 L-phenylalanyl-tRNA(phe) + 5 L-prolyl-tRNA(pro) + 3 L-seryl-tRNA(ser) + L-threonyl-tRNA(thr) + 4 L-tyrosyl-tRNA(tyr) + 6 L-valyl-tRNA(val) → 261 ADP + 334 H+ + mitoApo-[ACP] + 261 Pi + 3 tRNA(ala) + tRNA(arg) + tRNA(asn) + 13 tRNA(asp) + tRNA(cys) + 3 tRNA(gln) + 9 tRNA(glu) + 3 tRNA(gly) + tRNA(his) + 8 tRNA(ile) + 10 tRNA(leu) + 7 tRNA(lys) + 5 tRNA(met) + 3 tRNA(phe) + 5 tRNA(pro) + 3 tRNA(ser) + tRNA(thr) + 4 tRNA(tyr) + 6 tRNA(val)  (cytosol) Closed in the default model.

7. MAR05157
   249 ATP + 3 glycyl-tRNA(gly) + 250 H2O + 5 L-alanyl-tRNA(ala) + 4 L-arginyl-tRNA(arg) + L-asparaginyl-tRNA(asn) + 4 L-aspartyl-tRNA(asp) + 3 L-glutaminyl-tRNA(gln) + 8 L-glutamyl-tRNA(glu) + 4 L-isoleucyl-tRNA(ile) + 12 L-leucyl-tRNA(leu) + 9 L-lysyl-tRNA(lys) + 2 L-methionyl-tRNA(met) + 4 L-phenylalanyl-tRNA(phe) + 4 L-prolyl-tRNA(pro) + 9 L-seryl-tRNA(ser) + 3 L-threonyl-tRNA(thr) + L-tryptophanyl-tRNA(trp) + 7 L-valyl-tRNA(val) → 249 ADP + apoC1 + 333 H+ + 249 Pi + 5 tRNA(ala) + 4 tRNA(arg) + tRNA(asn) + 4 tRNA(asp) + 3 tRNA(gln) + 8 tRNA(glu) + 3 tRNA(gly) + 4 tRNA(ile) + 12 tRNA(leu) + 9 tRNA(lys) + 2 tRNA(met) + 4 tRNA(phe) + 4 tRNA(pro) + 9 tRNA(ser) + 3 tRNA(thr) + tRNA(trp) + 7 tRNA(val)  (cytosol)
   Genes: APOC1 Closed in the default model.

8. MAR05158
   303 ATP + 5 glycyl-tRNA(gly) + 304 H2O + 7 L-alanyl-tRNA(ala) + 2 L-arginyl-tRNA(arg) + L-asparaginyl-tRNA(asn) + 4 L-aspartyl-tRNA(asp) + 8 L-glutaminyl-tRNA(gln) + 8 L-glutamyl-tRNA(glu) + L-isoleucyl-tRNA(ile) + 15 L-leucyl-tRNA(leu) + 6 L-lysyl-tRNA(lys) + 3 L-methionyl-tRNA(met) + 4 L-phenylalanyl-tRNA(phe) + 5 L-prolyl-tRNA(pro) + 9 L-seryl-tRNA(ser) + 10 L-threonyl-tRNA(thr) + L-tryptophanyl-tRNA(trp) + 5 L-tyrosyl-tRNA(tyr) + 7 L-valyl-tRNA(val) → 303 ADP + apoC2 + 400 H+ + 303 Pi + 7 tRNA(ala) + 2 tRNA(arg) + tRNA(asn) + 4 tRNA(asp) + 8 tRNA(gln) + 8 tRNA(glu) + 5 tRNA(gly) + tRNA(ile) + 15 tRNA(leu) + 6 tRNA(lys) + 3 tRNA(met) + 4 tRNA(phe) + 5 tRNA(pro) + 9 tRNA(ser) + 10 tRNA(thr) + tRNA(trp) + 5 tRNA(tyr) + 7 tRNA(val)  (cytosol)
   Genes: APOC2 Closed in the default model.

9. MAR05159
   297 ATP + 3 glycyl-tRNA(gly) + 298 H2O + 15 L-alanyl-tRNA(ala) + 4 L-arginyl-tRNA(arg) + 7 L-aspartyl-tRNA(asp) + 6 L-glutaminyl-tRNA(gln) + 5 L-glutamyl-tRNA(glu) + L-histidyl-tRNA(his) + 11 L-leucyl-tRNA(leu) + 6 L-lysyl-tRNA(lys) + 3 L-methionyl-tRNA(met) + 4 L-phenylalanyl-tRNA(phe) + 3 L-prolyl-tRNA(pro) + 12 L-seryl-tRNA(ser) + 5 L-threonyl-tRNA(thr) + 3 L-tryptophanyl-tRNA(trp) + 2 L-tyrosyl-tRNA(tyr) + 9 L-valyl-tRNA(val) → 297 ADP + apoC3 + 394 H+ + 297 Pi + 15 tRNA(ala) + 4 tRNA(arg) + 7 tRNA(asp) + 6 tRNA(gln) + 5 tRNA(glu) + 3 tRNA(gly) + tRNA(his) + 11 tRNA(leu) + 6 tRNA(lys) + 3 tRNA(met) + 4 tRNA(phe) + 3 tRNA(pro) + 12 tRNA(ser) + 5 tRNA(thr) + 3 tRNA(trp) + 2 tRNA(tyr) + 9 tRNA(val)  (cytosol)
   Genes: APOC3 Closed in the default model.

10. MAR05160
   8022 ATP + 262 glycyl-tRNA(gly) + 8023 H2O + 134 L-alanyl-tRNA(ala) + 134 L-arginyl-tRNA(arg) + 138 L-asparaginyl-tRNA(asn) + 176 L-aspartyl-tRNA(asp) + 48 L-cysteinyl-tRNA(cys) + 110 L-glutaminyl-tRNA(gln) + 186 L-glutamyl-tRNA(glu) + 62 L-histidyl-tRNA(his) + 104 L-isoleucyl-tRNA(ile) + 166 L-leucyl-tRNA(leu) + 154 L-lysyl-tRNA(lys) + 48 L-methionyl-tRNA(met) + 98 L-phenylalanyl-tRNA(phe) + 114 L-prolyl-tRNA(pro) + 278 L-seryl-tRNA(ser) + 182 L-threonyl-tRNA(thr) + 60 L-tryptophanyl-tRNA(trp) + 98 L-tyrosyl-tRNA(tyr) + 122 L-valyl-tRNA(val) → 8022 ADP + fibrinogen + 10622 H+ + 8022 Pi + 134 tRNA(ala) + 134 tRNA(arg) + 138 tRNA(asn) + 176 tRNA(asp) + 48 tRNA(cys) + 110 tRNA(gln) + 186 tRNA(glu) + 262 tRNA(gly) + 62 tRNA(his) + 104 tRNA(ile) + 166 tRNA(leu) + 154 tRNA(lys) + 48 tRNA(met) + 98 tRNA(phe) + 114 tRNA(pro) + 278 tRNA(ser) + 182 tRNA(thr) + 60 tRNA(trp) + 98 tRNA(tyr) + 122 tRNA(val)  (cytosol)
   Genes: FGA Closed in the default model.

11. MAR05161
   1218 ATP + 31 glycyl-tRNA(gly) + 1219 H2O + 30 L-alanyl-tRNA(ala) + 9 L-arginyl-tRNA(arg) + 21 L-asparaginyl-tRNA(asn) + 25 L-aspartyl-tRNA(asp) + 12 L-cysteinyl-tRNA(cys) + 17 L-glutaminyl-tRNA(gln) + 25 L-glutamyl-tRNA(glu) + 13 L-histidyl-tRNA(his) + 18 L-isoleucyl-tRNA(ile) + 31 L-leucyl-tRNA(leu) + 35 L-lysyl-tRNA(lys) + 5 L-methionyl-tRNA(met) + 8 L-phenylalanyl-tRNA(phe) + 21 L-prolyl-tRNA(pro) + 18 L-seryl-tRNA(ser) + 22 L-threonyl-tRNA(thr) + 8 L-tryptophanyl-tRNA(trp) + 21 L-tyrosyl-tRNA(tyr) + 36 L-valyl-tRNA(val) → 1218 ADP + 1618 H+ + haptoglobin + 1218 Pi + 30 tRNA(ala) + 9 tRNA(arg) + 21 tRNA(asn) + 25 tRNA(asp) + 12 tRNA(cys) + 17 tRNA(gln) + 25 tRNA(glu) + 31 tRNA(gly) + 13 tRNA(his) + 18 tRNA(ile) + 31 tRNA(leu) + 35 tRNA(lys) + 5 tRNA(met) + 8 tRNA(phe) + 21 tRNA(pro) + 18 tRNA(ser) + 22 tRNA(thr) + 8 tRNA(trp) + 21 tRNA(tyr) + 36 tRNA(val)  (cytosol) Closed in the default model.

12. MAR05162
   2430 ATP + 62 glycyl-tRNA(gly) + 2431 H2O + 37 L-alanyl-tRNA(ala) + 42 L-arginyl-tRNA(arg) + 40 L-asparaginyl-tRNA(asn) + 36 L-aspartyl-tRNA(asp) + 48 L-cysteinyl-tRNA(cys) + 31 L-glutaminyl-tRNA(gln) + 56 L-glutamyl-tRNA(glu) + 24 L-histidyl-tRNA(his) + 22 L-isoleucyl-tRNA(ile) + 48 L-leucyl-tRNA(leu) + 49 L-lysyl-tRNA(lys) + 11 L-methionyl-tRNA(met) + 21 L-phenylalanyl-tRNA(phe) + 69 L-prolyl-tRNA(pro) + 56 L-seryl-tRNA(ser) + 61 L-threonyl-tRNA(thr) + 19 L-tryptophanyl-tRNA(trp) + 30 L-tyrosyl-tRNA(tyr) + 48 L-valyl-tRNA(val) → 2430 ADP + 3239 H+ + 2430 Pi + plasminogen + 37 tRNA(ala) + 42 tRNA(arg) + 40 tRNA(asn) + 36 tRNA(asp) + 48 tRNA(cys) + 31 tRNA(gln) + 56 tRNA(glu) + 62 tRNA(gly) + 24 tRNA(his) + 22 tRNA(ile) + 48 tRNA(leu) + 49 tRNA(lys) + 11 tRNA(met) + 21 tRNA(phe) + 69 tRNA(pro) + 56 tRNA(ser) + 61 tRNA(thr) + 19 tRNA(trp) + 30 tRNA(tyr) + 48 tRNA(val)  (cytosol)
   Genes: PLG Closed in the default model.

13. MAR05163
   1866 ATP + 49 glycyl-tRNA(gly) + 1867 H2O + 42 L-alanyl-tRNA(ala) + 44 L-arginyl-tRNA(arg) + 25 L-asparaginyl-tRNA(asn) + 35 L-aspartyl-tRNA(asp) + 26 L-cysteinyl-tRNA(cys) + 26 L-glutaminyl-tRNA(gln) + 51 L-glutamyl-tRNA(glu) + 13 L-histidyl-tRNA(his) + 22 L-isoleucyl-tRNA(ile) + 51 L-leucyl-tRNA(leu) + 29 L-lysyl-tRNA(lys) + 9 L-methionyl-tRNA(met) + 21 L-phenylalanyl-tRNA(phe) + 33 L-prolyl-tRNA(pro) + 38 L-seryl-tRNA(ser) + 36 L-threonyl-tRNA(thr) + 14 L-tryptophanyl-tRNA(trp) + 21 L-tyrosyl-tRNA(tyr) + 37 L-valyl-tRNA(val) → 1866 ADP + 2475 H+ + 1866 Pi + prothrombin + 42 tRNA(ala) + 44 tRNA(arg) + 25 tRNA(asn) + 35 tRNA(asp) + 26 tRNA(cys) + 26 tRNA(gln) + 51 tRNA(glu) + 49 tRNA(gly) + 13 tRNA(his) + 22 tRNA(ile) + 51 tRNA(leu) + 29 tRNA(lys) + 9 tRNA(met) + 21 tRNA(phe) + 33 tRNA(pro) + 38 tRNA(ser) + 36 tRNA(thr) + 14 tRNA(trp) + 21 tRNA(tyr) + 37 tRNA(val)  (cytosol)
   Genes: F2 Closed in the default model.

14. MAR05164
   2094 ATP + 52 glycyl-tRNA(gly) + 2095 H2O + 61 L-alanyl-tRNA(ala) + 27 L-arginyl-tRNA(arg) + 34 L-asparaginyl-tRNA(asn) + 45 L-aspartyl-tRNA(asp) + 40 L-cysteinyl-tRNA(cys) + 17 L-glutaminyl-tRNA(gln) + 42 L-glutamyl-tRNA(glu) + 19 L-histidyl-tRNA(his) + 15 L-isoleucyl-tRNA(ile) + 65 L-leucyl-tRNA(leu) + 58 L-lysyl-tRNA(lys) + 10 L-methionyl-tRNA(met) + 28 L-phenylalanyl-tRNA(phe) + 32 L-prolyl-tRNA(pro) + 41 L-seryl-tRNA(ser) + 30 L-threonyl-tRNA(thr) + 8 L-tryptophanyl-tRNA(trp) + 26 L-tyrosyl-tRNA(tyr) + 48 L-valyl-tRNA(val) → MAM00186c + 2094 ADP + 2790 H+ + 2094 Pi + 61 tRNA(ala) + 27 tRNA(arg) + 34 tRNA(asn) + 45 tRNA(asp) + 40 tRNA(cys) + 17 tRNA(gln) + 42 tRNA(glu) + 52 tRNA(gly) + 19 tRNA(his) + 15 tRNA(ile) + 65 tRNA(leu) + 58 tRNA(lys) + 10 tRNA(met) + 28 tRNA(phe) + 32 tRNA(pro) + 41 tRNA(ser) + 30 tRNA(thr) + 8 tRNA(trp) + 26 tRNA(tyr) + 48 tRNA(val)  (cytosol)
   Genes: TFRC

15. MAR05165
   951 ATP + 18 glycyl-tRNA(gly) + 952 H2O + 39 L-alanyl-tRNA(ala) + 34 L-arginyl-tRNA(arg) + L-asparaginyl-tRNA(asn) + 11 L-aspartyl-tRNA(asp) + 2 L-cysteinyl-tRNA(cys) + 32 L-glutaminyl-tRNA(gln) + 40 L-glutamyl-tRNA(glu) + 2 L-histidyl-tRNA(his) + 2 L-isoleucyl-tRNA(ile) + 41 L-leucyl-tRNA(leu) + 13 L-lysyl-tRNA(lys) + 8 L-methionyl-tRNA(met) + 4 L-phenylalanyl-tRNA(phe) + 8 L-prolyl-tRNA(pro) + 14 L-seryl-tRNA(ser) + 12 L-threonyl-tRNA(thr) + 8 L-tryptophanyl-tRNA(trp) + 4 L-tyrosyl-tRNA(tyr) + 24 L-valyl-tRNA(val) → 951 ADP + apoE + 1264 H+ + 951 Pi + 39 tRNA(ala) + 34 tRNA(arg) + tRNA(asn) + 11 tRNA(asp) + 2 tRNA(cys) + 32 tRNA(gln) + 40 tRNA(glu) + 18 tRNA(gly) + 2 tRNA(his) + 2 tRNA(ile) + 41 tRNA(leu) + 13 tRNA(lys) + 8 tRNA(met) + 4 tRNA(phe) + 8 tRNA(pro) + 14 tRNA(ser) + 12 tRNA(thr) + 8 tRNA(trp) + 4 tRNA(tyr) + 24 tRNA(val)  (cytosol)
   Genes: APOE

16. MAR05166, EC 3.4.24.19
   801 ATP + 11 glycyl-tRNA(gly) + 802 H2O + 23 L-alanyl-tRNA(ala) + 17 L-arginyl-tRNA(arg) + 5 L-asparaginyl-tRNA(asn) + 16 L-aspartyl-tRNA(asp) + 19 L-glutaminyl-tRNA(gln) + 30 L-glutamyl-tRNA(glu) + 6 L-histidyl-tRNA(his) + 41 L-leucyl-tRNA(leu) + 22 L-lysyl-tRNA(lys) + 4 L-methionyl-tRNA(met) + 8 L-phenylalanyl-tRNA(phe) + 10 L-prolyl-tRNA(pro) + 16 L-seryl-tRNA(ser) + 12 L-threonyl-tRNA(thr) + 5 L-tryptophanyl-tRNA(trp) + 7 L-tyrosyl-tRNA(tyr) + 15 L-valyl-tRNA(val) → 801 ADP + apoA1 + 1061 H+ + 801 Pi + 23 tRNA(ala) + 17 tRNA(arg) + 5 tRNA(asn) + 16 tRNA(asp) + 19 tRNA(gln) + 30 tRNA(glu) + 11 tRNA(gly) + 6 tRNA(his) + 41 tRNA(leu) + 22 tRNA(lys) + 4 tRNA(met) + 8 tRNA(phe) + 10 tRNA(pro) + 16 tRNA(ser) + 12 tRNA(thr) + 5 tRNA(trp) + 7 tRNA(tyr) + 15 tRNA(val)  (cytosol)
   Genes: BMP1 Closed in the default model.

17. MAR05167
   315 ATP + 5 glycyl-tRNA(gly) + 316 H2O + 8 L-alanyl-tRNA(ala) + 3 L-asparaginyl-tRNA(asn) + 7 L-aspartyl-tRNA(asp) + 5 L-cysteinyl-tRNA(cys) + 5 L-glutaminyl-tRNA(gln) + 10 L-glutamyl-tRNA(glu) + L-histidyl-tRNA(his) + 4 L-isoleucyl-tRNA(ile) + 6 L-leucyl-tRNA(leu) + 12 L-lysyl-tRNA(lys) + 3 L-methionyl-tRNA(met) + 9 L-phenylalanyl-tRNA(phe) + 3 L-prolyl-tRNA(pro) + 7 L-seryl-tRNA(ser) + 4 L-threonyl-tRNA(thr) + L-tryptophanyl-tRNA(trp) + L-tyrosyl-tRNA(tyr) + 11 L-valyl-tRNA(val) → 315 ADP + 415 H+ + 315 Pi + thioredoxin + 8 tRNA(ala) + 3 tRNA(asn) + 7 tRNA(asp) + 5 tRNA(cys) + 5 tRNA(gln) + 10 tRNA(glu) + 5 tRNA(gly) + tRNA(his) + 4 tRNA(ile) + 6 tRNA(leu) + 12 tRNA(lys) + 3 tRNA(met) + 9 tRNA(phe) + 3 tRNA(pro) + 7 tRNA(ser) + 4 tRNA(thr) + tRNA(trp) + tRNA(tyr) + 11 tRNA(val)  (cytosol)
   Evidence: PMID 14702039, 15164053, 16097034, 1874447, 1998498, 2176490, 2785919, 3170595 Closed in the default model.

18. MAR05168
   498 ATP + 10 glycyl-tRNA(gly) + 499 H2O + 11 L-alanyl-tRNA(ala) + 9 L-arginyl-tRNA(arg) + 4 L-asparaginyl-tRNA(asn) + 12 L-aspartyl-tRNA(asp) + 3 L-cysteinyl-tRNA(cys) + 10 L-glutaminyl-tRNA(gln) + 6 L-glutamyl-tRNA(glu) + 3 L-histidyl-tRNA(his) + 9 L-isoleucyl-tRNA(ile) + 15 L-leucyl-tRNA(leu) + 11 L-lysyl-tRNA(lys) + 4 L-methionyl-tRNA(met) + 6 L-phenylalanyl-tRNA(phe) + 12 L-prolyl-tRNA(pro) + 8 L-seryl-tRNA(ser) + 12 L-threonyl-tRNA(thr) + 2 L-tryptophanyl-tRNA(trp) + 2 L-tyrosyl-tRNA(tyr) + 17 L-valyl-tRNA(val) → 498 ADP + 666 H+ + mitothioredoxin + 498 Pi + 11 tRNA(ala) + 9 tRNA(arg) + 4 tRNA(asn) + 12 tRNA(asp) + 3 tRNA(cys) + 10 tRNA(gln) + 6 tRNA(glu) + 10 tRNA(gly) + 3 tRNA(his) + 9 tRNA(ile) + 15 tRNA(leu) + 11 tRNA(lys) + 4 tRNA(met) + 6 tRNA(phe) + 12 tRNA(pro) + 8 tRNA(ser) + 12 tRNA(thr) + 2 tRNA(trp) + 2 tRNA(tyr) + 17 tRNA(val)  (cytosol)
   Evidence: PMID 10591208, 12032145, 12080052, 15461802, 15489334, 16195549 Closed in the default model.

19. MAR05169
   855 ATP + 21 glycyl-tRNA(gly) + 856 H2O + 21 L-alanyl-tRNA(ala) + 20 L-arginyl-tRNA(arg) + 11 L-asparaginyl-tRNA(asn) + 10 L-aspartyl-tRNA(asp) + 5 L-cysteinyl-tRNA(cys) + 17 L-glutaminyl-tRNA(gln) + 22 L-glutamyl-tRNA(glu) + 6 L-histidyl-tRNA(his) + 10 L-isoleucyl-tRNA(ile) + 31 L-leucyl-tRNA(leu) + 19 L-lysyl-tRNA(lys) + 12 L-methionyl-tRNA(met) + 6 L-phenylalanyl-tRNA(phe) + 12 L-prolyl-tRNA(pro) + 20 L-seryl-tRNA(ser) + 12 L-threonyl-tRNA(thr) + 5 L-tryptophanyl-tRNA(trp) + 4 L-tyrosyl-tRNA(tyr) + 21 L-valyl-tRNA(val) → 855 ADP + 1147 H+ + 855 Pi + STAR + 21 tRNA(ala) + 20 tRNA(arg) + 11 tRNA(asn) + 10 tRNA(asp) + 5 tRNA(cys) + 17 tRNA(gln) + 22 tRNA(glu) + 21 tRNA(gly) + 6 tRNA(his) + 10 tRNA(ile) + 31 tRNA(leu) + 19 tRNA(lys) + 12 tRNA(met) + 6 tRNA(phe) + 12 tRNA(pro) + 20 tRNA(ser) + 12 tRNA(thr) + 5 tRNA(trp) + 4 tRNA(tyr) + 21 tRNA(val)  (cytosol) Closed in the default model.

20. MAR05170
   579 ATP + 13 glycyl-tRNA(gly) + 580 H2O + 10 L-alanyl-tRNA(ala) + 4 L-arginyl-tRNA(arg) + 3 L-asparaginyl-tRNA(asn) + 9 L-aspartyl-tRNA(asp) + 8 L-cysteinyl-tRNA(cys) + 4 L-glutaminyl-tRNA(gln) + 11 L-glutamyl-tRNA(glu) + 3 L-histidyl-tRNA(his) + 12 L-isoleucyl-tRNA(ile) + 28 L-leucyl-tRNA(leu) + 11 L-lysyl-tRNA(lys) + 4 L-methionyl-tRNA(met) + 5 L-phenylalanyl-tRNA(phe) + 19 L-prolyl-tRNA(pro) + 20 L-seryl-tRNA(ser) + 10 L-threonyl-tRNA(thr) + 3 L-tryptophanyl-tRNA(trp) + 4 L-tyrosyl-tRNA(tyr) + 12 L-valyl-tRNA(val) → 579 ADP + GM2A + 767 H+ + 579 Pi + 10 tRNA(ala) + 4 tRNA(arg) + 3 tRNA(asn) + 9 tRNA(asp) + 8 tRNA(cys) + 4 tRNA(gln) + 11 tRNA(glu) + 13 tRNA(gly) + 3 tRNA(his) + 12 tRNA(ile) + 28 tRNA(leu) + 11 tRNA(lys) + 4 tRNA(met) + 5 tRNA(phe) + 19 tRNA(pro) + 20 tRNA(ser) + 10 tRNA(thr) + 3 tRNA(trp) + 4 tRNA(tyr) + 12 tRNA(val)  (cytosol) Closed in the default model.

21. MAR05171
   975 ATP + 28 glycyl-tRNA(gly) + 976 H2O + 38 L-alanyl-tRNA(ala) + 23 L-arginyl-tRNA(arg) + 5 L-asparaginyl-tRNA(asn) + 14 L-aspartyl-tRNA(asp) + 6 L-cysteinyl-tRNA(cys) + 7 L-glutaminyl-tRNA(gln) + 15 L-glutamyl-tRNA(glu) + 10 L-histidyl-tRNA(his) + 6 L-isoleucyl-tRNA(ile) + 37 L-leucyl-tRNA(leu) + 14 L-lysyl-tRNA(lys) + 14 L-methionyl-tRNA(met) + 10 L-phenylalanyl-tRNA(phe) + 26 L-prolyl-tRNA(pro) + 25 L-seryl-tRNA(ser) + 10 L-threonyl-tRNA(thr) + 3 L-tryptophanyl-tRNA(trp) + 14 L-tyrosyl-tRNA(tyr) + 20 L-valyl-tRNA(val) → 975 ADP + apocytochrome-C + 1308 H+ + 975 Pi + 38 tRNA(ala) + 23 tRNA(arg) + 5 tRNA(asn) + 14 tRNA(asp) + 6 tRNA(cys) + 7 tRNA(gln) + 15 tRNA(glu) + 28 tRNA(gly) + 10 tRNA(his) + 6 tRNA(ile) + 37 tRNA(leu) + 14 tRNA(lys) + 14 tRNA(met) + 10 tRNA(phe) + 26 tRNA(pro) + 25 tRNA(ser) + 10 tRNA(thr) + 3 tRNA(trp) + 14 tRNA(tyr) + 20 tRNA(val)  (cytosol) Closed in the default model.

22. MAR05172
   1050 ATP + 18 glycyl-tRNA(gly) + 1051 H2O + 22 L-alanyl-tRNA(ala) + 12 L-arginyl-tRNA(arg) + 12 L-asparaginyl-tRNA(asn) + 26 L-aspartyl-tRNA(asp) + 6 L-cysteinyl-tRNA(cys) + 14 L-glutaminyl-tRNA(gln) + 15 L-glutamyl-tRNA(glu) + 9 L-histidyl-tRNA(his) + 12 L-isoleucyl-tRNA(ile) + 39 L-leucyl-tRNA(leu) + 18 L-lysyl-tRNA(lys) + 8 L-methionyl-tRNA(met) + 20 L-phenylalanyl-tRNA(phe) + 15 L-prolyl-tRNA(pro) + 31 L-seryl-tRNA(ser) + 25 L-threonyl-tRNA(thr) + 7 L-tryptophanyl-tRNA(trp) + 13 L-tyrosyl-tRNA(tyr) + 28 L-valyl-tRNA(val) → 1050 ADP + glycogenin + 1389 H+ + 1050 Pi + 22 tRNA(ala) + 12 tRNA(arg) + 12 tRNA(asn) + 26 tRNA(asp) + 6 tRNA(cys) + 14 tRNA(gln) + 15 tRNA(glu) + 18 tRNA(gly) + 9 tRNA(his) + 12 tRNA(ile) + 39 tRNA(leu) + 18 tRNA(lys) + 8 tRNA(met) + 20 tRNA(phe) + 15 tRNA(pro) + 31 tRNA(ser) + 25 tRNA(thr) + 7 tRNA(trp) + 13 tRNA(tyr) + 28 tRNA(val)  (cytosol)
   Evidence: PMID 10395894, 10721716, 15489334, 8602861, 8661012 Closed in the default model.

23. MAR05174
   1425 ATP + 32 glycyl-tRNA(gly) + 1426 H2O + 34 L-alanyl-tRNA(ala) + 22 L-arginyl-tRNA(arg) + 20 L-asparaginyl-tRNA(asn) + 22 L-aspartyl-tRNA(asp) + 10 L-cysteinyl-tRNA(cys) + 13 L-glutaminyl-tRNA(gln) + 31 L-glutamyl-tRNA(glu) + 16 L-histidyl-tRNA(his) + 25 L-isoleucyl-tRNA(ile) + 38 L-leucyl-tRNA(leu) + 35 L-lysyl-tRNA(lys) + 7 L-methionyl-tRNA(met) + 21 L-phenylalanyl-tRNA(phe) + 20 L-prolyl-tRNA(pro) + 43 L-seryl-tRNA(ser) + 25 L-threonyl-tRNA(thr) + 9 L-tryptophanyl-tRNA(trp) + 17 L-tyrosyl-tRNA(tyr) + 35 L-valyl-tRNA(val) → 1425 ADP + 1904 H+ + LPL + 1425 Pi + 34 tRNA(ala) + 22 tRNA(arg) + 20 tRNA(asn) + 22 tRNA(asp) + 10 tRNA(cys) + 13 tRNA(gln) + 31 tRNA(glu) + 32 tRNA(gly) + 16 tRNA(his) + 25 tRNA(ile) + 38 tRNA(leu) + 35 tRNA(lys) + 7 tRNA(met) + 21 tRNA(phe) + 20 tRNA(pro) + 43 tRNA(ser) + 25 tRNA(thr) + 9 tRNA(trp) + 17 tRNA(tyr) + 35 tRNA(val)  (cytosol) Closed in the default model.

24. PROTEIN_BS (MAR13078)
   0.6 alanine + 0.377 arginine + 0.2881 asparagine + 0.359 aspartate + 0.145 cysteine + 0.386 glutamate + 0.322 glutamine + 0.538 glycine + 0.143 histidine + 0.324 isoleucine + 0.564 leucine + 0.57 lysine + 0.138 methionine + 0.219 phenylalanine + 0.313 proline + 0.43 serine + 0.386 threonine + 0.044 tryptophan + 0.182 tyrosine + 0.416 valine → [protein]  (cytosol) Closed in the default model.

Genes: ALB, SERPINA3, SERPINA1, APOB, APOC1, APOC2, APOC3, FGA, PLG, F2, TFRC, APOE, BMP1